Nucleotide excision repair - Rhizobium leguminosarum bv. trifolii WSM2304
KEGG pathway rlt03420
Organism: Rhizobium leguminosarum bv. trifolii WSM2304 (Prokaryotes > Bacteria > Alphaproteobacteria > Rhizobium)
Genes are placed on KEGG's reference pathway by orthology. The organism may not use every step.
Only part of this genome's gene assignments is listed here.
Class: Genetic Information Processing > Replication and repair

Nucleotide excision repair (NER) is a mechanism to recognize and repair bulky DNA damage caused by compounds, environmental carcinogens, and exposure to UV-light. In humans hereditary defects in the NER pathway are linked to at least three diseases: xeroderma pigmentosum (XP), Cockayne syndrome (CS), and trichothiodystrophy (TTD). The repair of damaged DNA involves at least 30 polypeptides within two different sub-pathways of NER known as transcription-coupled repair (TCR-NER) and global genome repair (GGR-NER). TCR refers to the expedited repair of lesions located in the actively transcribed strand of genes by RNA polymerase II (RNAP II). In GGR-NER the first step of damage recognition involves XPC-hHR23B complex together with XPE complex (in prokaryotes, uvrAB complex). The following steps of GGR-NER and TCR-NER are similar.

Genes
- Rleg2_2579: DNA ligase, NAD-dependent [K01972; EC 6.5.1.2]
- Rleg2_4103: DNA polymerase I [K02335; EC 2.7.7.7]
- Rleg2_0230: UvrD/REP helicase [K03657; EC 5.6.2.4]
- Rleg2_2563: UvrD/REP helicase [K03657; EC 5.6.2.4]
- Rleg2_1730: transcription-repair coupling factor [K03723; EC 5.6.2.4]
